1261071.4 (emmamglass/bacterialvaginosis_interactions): Pyruvate metabolism
Organism: Gardnerella vaginalis JCP8522
4 reactions and 4 genes.
The model file names no subsystems; reactions are grouped by the subsystem or pathway that their identifiers have in BiGG, VMH, KEGG or MetaCyc, so a group may be only a fragment of its pathway.
Identifiers like gvg:HMPREF0421_20976 are KEGG genes, often of other species, which seem to stand in for this genome's matching genes.

1. NTP:pyruvate O2-phosphotransferase (rxn01667_c), EC 2.7.1.40
   NTP + Pyruvate <=> NDP + Phosphoenolpyruvate + H+  (cytosol)
   Genes: gvg:HMPREF0421_20976

2. Phosphoenolpyruvate Carboxylase (rxn32421_c), EC 4.1.1.31
   Phosphoenolpyruvate + H2O + CO2 <=> Oxaloacetate + Phosphate + H+  (cytosol)
   Genes: gvg:HMPREF0421_20155

3. Pyruvate Formate Lyase (rxn34258_c), EC 2.3.1.54
   CoA + Pyruvate <=> Acetyl-CoA + Formate  (cytosol)
   Genes: gvg:HMPREF0421_20633

4. Glyoxalase Ii (rxn33079_c), EC 3.1.2.6
   (R)-S-Lactoylglutathione + H2O <=> D-Lactate + GSH + H+  (cytosol)
   Genes: ptt:VY86_02615

Genes: gvg:HMPREF0421_20155, gvg:HMPREF0421_20976, gvg:HMPREF0421_20633, ptt:VY86_02615